Amino Sugar and Nucleotide Sugar Metabolism II (SMP0438070)

Organism: Fusobacterium nucleatum subsp. vincentii 4_1_13
Category: Metabolite Pathway / Metabolic
Propagated by homology from SMP0000906

Summary
The synthesis of amino sugars and nucleotide sugars starts with the phosphorylation of N-Acetylmuramic acid (MurNac) through its transport from the periplasmic space to the cytoplasm. Once in the cytoplasm, MurNac and water undergo a reversible reaction through a N-acetylmuramic acid 6-phosphate etherase, producing a D-lactic acid and N-Acetyl-D-Glucosamine 6-phosphate. This latter compound can also be introduced into the cytoplasm through a phosphorylating PTS permase in the inner membrane that allows for the transport of N-Acetyl-D-glucosamine from the periplasmic space. N-Acetyl-D-Glucosamine 6-phosphate can also be obtained from chitin dependent reactions. Chitin is hydrated through a bifunctional chitinase to produce chitobiose. This in turn gets hydrated by a beta-hexosaminidase to produce N-acetyl-D-glucosamine. The latter undergoes an atp dependent phosphorylation leading to the production of N-Acetyl-D-Glucosamine 6-phosphate. N-Acetyl-D-Glucosamine 6-phosphate is then be deacetylated in order to produce Glucosamine 6-phosphate through a N-acetylglucosamine-6-phosphate deacetylase. This compound can either be isomerized or deaminated into Beta-D-fructofuranose 6-phosphate through a glucosamine-fructose-6-phosphate aminotransferase and a glucosamine-6-phosphate deaminase respectively. Glucosamine 6-phosphate undergoes a reversible reaction to glucosamine 1 phosphate through a phosphoglucosamine mutase. This compound is then acetylated through a bifunctional protein glmU to produce a N-Acetyl glucosamine 1-phosphate. N-Acetyl glucosamine 1-phosphate enters the nucleotide sugar synthesis by reacting with UTP and hydrogen ion through a bifunctional protein glmU releasing pyrophosphate and a Uridine diphosphate-N-acetylglucosamine.This compound can either be isomerized into a UDP-N-acetyl-D-mannosamine or undergo a reaction with phosphoenolpyruvic acid through UDP-N-acetylglucosamine 1-carboxyvinyltransferase releasing a phosphate and a UDP-N-Acetyl-alpha-D-glucosamine-enolpyruvate. UDP-N-acetyl-D-mannosamine undergoes a NAD dependent dehydrogenation through a UDP-N-acetyl-D-mannosamine dehydrogenase, releasing NADH, a hydrogen ion and a UDP-N-Acetyl-alpha-D-mannosaminuronate, This compound is then used in the production of enterobacterial common antigens. UDP-N-Acetyl-alpha-D-glucosamine-enolpyruvate is reduced through a NADPH dependent UDP-N-acetylenolpyruvoylglucosamine reductase, releasing a NADP and a UDP-N-acetyl-alpha-D-muramate. This compound is involved in the D-glutamine and D-glutamate metabolism.